One subsystem of KBase model GCF_001040945.1, a genome-scale metabolic model of Herbaspirillum seropedicae: 4 reactions and 3 genes.
The model file names no subsystems; reactions are grouped by the subsystem or pathway that their identifiers have in BiGG, VMH, KEGG or MetaCyc, so a group may be only a fragment of its pathway.

1. AMP,sulfite:thioredoxin-disulfide oxidoreductase(adenosine-5'-phosphosulfate-forming), EC 1.8.4.10
   APS + trdrd → AMP + H+ + Sulfite + trdox  (cytosol)
   Genes: ACP92_RS15530
   KEGG R07176

2. hydrogen-sulfide:NADP+ oxidoreductase, EC 1.8.1.2, 1.8.2.2
   3 H2O + 3 NADP + H2S ⇌ 3 NADPH + 3 H+ + Sulfite  (cytosol)
   Genes: ACP92_RS15520
   KEGG R00858

3. adenosine 3',5'-bisphosphate,sulfite:oxidized-thioredoxin oxidoreductase (3'-phosphoadenosine-5'-phosphosulfate -forming), EC 1.8.4.8
   3-phosphoadenylylsulfate + trdrd → Adenosine 3-5-bisphosphate + H+ + Sulfite + trdox  (cytosol)
   Genes: ACP92_RS15530
   KEGG R02021

4. FMNH2-dependent monooxygenase (methanesulfonate), EC 1.14.14.34
   O2 + FMNH2 + methanesulfonate → H2O + FMN + Formaldehyde + H+ + Sulfite  (cytosol)
   Genes: ssuD [ACP92_RS07885] and ssuD [ACP92_RS08165]

Subsystem: Sulfur metabolism